# Cardiolipin Biosynthesis CL(10:0/14:0/15:1(9Z)/29:0) (SMP0003283, PW004081)

Organism: Saccharomyces cerevisiae
Category: Metabolite Pathway / Metabolic

## Summary
The biosynthesis of cardiolipin (CL) begins in the endoplasmic reticulum. Glycerone phosphate interacts with an NADPH resulting in the release of NADP and glycerol 3-phosphate. Glycerol 3-phosphate reacts with glycerol-3-phosphate O-acyltransferase resulting in the release of 1-acyl-sn-glycerol 3-phosphate (lysophosphatidic acid or LysoPA). The resulting compound reacts with an acyl-CoA via lysophosphatidate acyltransferase, resulting in the release of a phosphatidic acid (PA or 1,2-diacyl-sn-glycerol 3-phosphate). Phosphatidic acid is transported to the mitochondrial outer membrane. Once in, it gets transported into the mitochondrial inner membrane. The phosphatidic acid reacts with cytidine triphosphate through a phosphatidate cytidyltransferase resulting in the release of a CDP-diacylglycerol (CDP-DG). The resulting compound reacts with a glycerol 3-phosphate through a CDP-diacylglycerol-glycerol-3-phosphate 3-phosphatidyltransferase resulting in the release of cytidine monophosphate and phosphatidylglycerophosphate (PGP). PGP reacts with phosphatidylglycerophosphatase GEP4 resulting in the release of phosphatidylglycerol (PG). PG reacts with a CDP-DG through a cardiolipin synthase resulting in the release of CL and cytidine monophosphate. Cardiolipin remodelling begins with the removal of an acyl chain to form 1-monolysocardiolipin (1-MLCL) via the lipase Cld1p. This is followed by the enzyme Taz1p transferring an acyl chain from a phospholipid (e.g. phosphatidylcholine) to reform cardiolipin.

## Reactions and transport
1. Hydrogen Ion + Glycerone phosphate + NADPH => NADP + Glycerol 3-phosphate
2. (2E)-Hexadecenoyl-CoA + Glycerol 3-phosphate => Coenzyme A + 1-palmitoylglycerol 3-phosphate; catalyst: Glycerol-3-phosphate O-acyltransferase (GPT2, SCT1)
3. Palmityl-CoA + 1-palmitoylglycerol 3-phosphate => Coenzyme A + PA(10:0/14:0); catalyst: oleoyl-CoA: lysophosphatidate acyltransferase (LOA1, ALE1, TGL4, SLC1, TGL5)
4. Transport: PA(10:0/14:0) [Mitochondrial Outer Membrane] => PA(10:0/14:0) [Inner Membrane]; transporter: Ups1/Mdm35p heterodimer (UPS1, MDM35)
5. Transport: PA(10:0/14:0) [Endoplasmic Reticulum] => PA(10:0/14:0) [Mitochondrial Outer Membrane]; transporter: ERMES COMPLEX (MMM1, MDM12, MDM10, MDM34)
6. PA(10:0/14:0) + Cytidine triphosphate + Hydrogen Ion => CDP-DG(10:0/14:0) + Pyrophosphate; catalyst: Phosphatidate cytidylyltransferase (CDS1, TAM41); EC 2.7.7.41
7. CDP-DG(10:0/14:0) + Glycerol 3-phosphate => Cytidine monophosphate + PGP(16:0/16:0) + Hydrogen Ion; catalyst: CDP-diacylglycerol--glycerol-3-phosphate 3-phosphatidyltransferase (PGS1); EC 2.7.8.5
8. Water + PGP(16:0/16:0) => PG(16:0/16:0) + Phosphate; catalyst: Phosphatidylglycerophosphatase GEP4, mitochondrial (GEP4); EC 3.1.3.27
9. PG(16:0/16:0) + CDP-DG(15:1(9Z)/29:0) => Cytidine monophosphate + CL(10:0/14:0/15:1(9Z)/29:0) + Hydrogen Ion; catalyst: Cardiolipin synthase (CMP-forming) (CRD1); EC 2.7.8.41
10. CL(10:0/14:0/15:1(9Z)/29:0) => CL(10:0/14:0/15:1(9Z)/29:0) (the change is not specified)
11. CL(10:0/14:0/15:1(9Z)/29:0) => 1-MLCL(0:0/16:0/16:0/16:0); catalyst: lipase Cldp1 (CENPK1137D_3078)
12. 1-MLCL(0:0/16:0/16:0/16:0) => 2-MLCL(16:0/16:0/16:0/0:0)
13. 2-MLCL(16:0/16:0/16:0/0:0) => 2-MLCL(16:0/16:0/16:0/0:0) (the change is not specified)
14. 2-MLCL(16:0/16:0/16:0/0:0) => CL(10:0/14:0/15:1(9Z)/29:0); catalyst: transacylase Taz1p (CENPK1137D_1833)

## Proteins
Glycerol-3-phosphate O-acyltransferase 2 (GPT2, P36148); Glycerol-3-phosphate O-acyltransferase 1 (SCT1, P32784); acyl-CoA:lyso-phospholipid acyltransferase (ALE1, Q08548); Probable 1-acyl-sn-glycerol-3-phosphate acyltransferase (SLC1, P33333); Lipase 4 (TGL4, P36165); Lysophosphatidic acid:oleoyl-CoA acyltransferase 1 (LOA1, Q06508); Lipase 5 (TGL5, Q12043); CDP-diacylglycerol--glycerol-3-phosphate 3-phosphatidyltransferase (PGS1, P25578); Phosphatidate cytidylyltransferase, mitochondrial (TAM41, P53230); Phosphatidylglycerophosphatase GEP4, mitochondrial (GEP4, P38812); Protein UPS1, mitochondrial (UPS1, Q05776); Mitochondrial distribution and morphology protein 34 (MDM34, P53083); Phosphatidate cytidylyltransferase (CDS1, P38221); Mitochondrial distribution and morphology protein 35 (MDM35, O60200); Maintenance of mitochondrial morphology protein 1 (MMM1, P41800); Mitochondrial distribution and morphology protein 10 (MDM10, P18409); Mitochondrial distribution and morphology protein 12 (MDM12, Q92328); Cardiolipin synthase (CMP-forming) (CRD1, Q07560); lipase Cldp1 (CENPK1137D_3078, N1P9W4); transacylase Taz1p (CENPK1137D_1833, N1NWI7)

## Metabolites
(2E)-Hexadecenoyl-CoA; 1-MLCL(0:0/16:0/16:0/16:0); 1-palmitoylglycerol 3-phosphate; 2-MLCL(16:0/16:0/16:0/0:0); CDP-DG(10:0/14:0); CDP-DG(15:1(9Z)/29:0); CL(10:0/14:0/15:1(9Z)/29:0); Coenzyme A; Cytidine monophosphate; Cytidine triphosphate; Glycerol 3-phosphate; Glycerone phosphate; Hydrogen Ion; NADP; NADPH; PA(10:0/14:0); PG(16:0/16:0); PGP(16:0/16:0); Palmityl-CoA; Phosphate; Pyrophosphate; Water

## References
PMID 8196651, PMID 7961476, PMID 15210723, PMID 7476212, PMID 8789261, PMID 9169874, PMID 11544256, PMID 8196765, PMID 24374639, PMID 7608137, PMID 1332308, PMID 8972579, PMID 8203164